Sulfur cycle - Rathayibacter tritici
KEGG pathway rtn01320
Organism: Rathayibacter tritici (Prokaryotes > Bacteria > Actinomycetota > Rathayibacter)
The steps and any description are KEGG's general ones. This genome's genes are matched to them by orthology.
Only part of this genome's gene assignments is listed here.
Class: Pathway map

Reactions
* Hydrogen sulfide => L-Cysteine. O-Acetyl-L-serine + Hydrogen sulfide <=> L-Cysteine + Acetate (R00897, EC 2.5.1.47). Catalysed by cysteine synthase: A6122_2388.

Modules complete in this genome
* Cysteine biosynthesis, serine => cysteine (M00021)
